Sphingolipid metabolism in Lactiplantibacillus plantarum
Subsystem of Lactobacillus plantarum strain UBA4900 (Tjmoutinho/Lactobacillus), a genome-scale metabolic model of Lactiplantibacillus plantarum. It holds 5 reactions and 4 genes.
The model file names no subsystems; reactions are grouped by the subsystem or pathway that their identifiers have in BiGG, VMH, KEGG or MetaCyc, so a group may be only a fragment of its pathway.

1. beta-D-Galactosyl-1,4-beta-D-glucosylceramide galactohydrolase (rxn11567_c), EC 3.2.1.23
   H2O + LacCer <=> Galactose + Glucocerebroside  (cytosol)
   Genes: 1590_._592_._peg_._112

2. beta-D-Galactosyl-1,4-beta-D-glucosylceramide galactohydrolase (rxn02409_c), EC 3.2.1.23
   H2O + LacCer <=> beta D-Galactose + Glucocerebroside  (cytosol)
   Genes: 1590_._592_._peg_._112

3. Sphingomyelin cholinephosphohydrolase (rxn01844_c), EC 3.1.4.12
   H2O + Sphingomyelin <=> H+ + Ceramide + Phosphocholine  (cytosol)
   Genes: 1590_._592_._peg_._2508

4. Acylneuraminyl hydrolase (rxn02821_c), EC 3.2.1.18
   Neu5Ac + Cerebroside <=> H2O + GM4  (cytosol)
   Genes: 1590_._592_._peg_._686

5. CDPcholine:sphingosine cholinephosphotransferase (rxn01414_c), EC 2.7.8.10
   CDPcholine + Sphingoid <=> CMP + H+ + Sphingosyl-phosphocholine  (cytosol)
   Genes: 1590_._592_._peg_._2068